De Novo Triacylglycerol Biosynthesis TG(16:1(9Z)/15:0/20:5(5Z,8Z,11Z,14Z,17Z)) (SMP0021211, PW022086)

Organism: Homo sapiens
Category: Metabolite Pathway / Metabolic

Description
A triglyceride (TG, triacylglycerol, TAG, or triacylglyceride) is an ester derived from glycerol and three fatty acids. Triglycerides are the main constituents of body fat in humans and other animals, as well as vegetable fat. They are also present in the blood to enable the bidirectional transference of adipose fat and blood glucose from the liver, and are a major component of human skin oils. (Wikipedia) De novo biosynthesis of triglycerides is also known as the phosphatidic acid pathway, and it is mainly associated with the liver and adipose tissue. All membrane-localized enzymes are coloured dark green in the image. First, dihydroxyacetone phosphate (or glycerone phosphate) from glycolysis is used by the cytosolic enzyme glycerol-3-phosphate dehydrogenase [NAD(+)] to synthesize sn-glycerol 3-phosphate. Second, the mitochondrial outer membrane enzyme glycerol-3-phosphate acyltransferase esterifies an acyl-group to the sn-1 position of sn-glycerol 3-phosphate to form 1-acyl-sn-glycerol 3-phosphate (lysophosphatidic acid or LPA). The next three steps are localized to the endoplasmic reticulum membrane. The enzyme 1-acyl-sn-glycerol-3-phosphate acyltransferase converts LPA into phosphatidic acid (1,2-diacyl-sn-glycerol 3-phosphate) by esterifying an acyl-group to the sn-2 position of the glycerol backbone. Next, magnesium-dependent phosphatidate phosphatase catalyzes the conversion of phosphatidic acid into diacylglycerol. Last, the enzyme diacylglycerol O-acyltransferase synthesizes triacylglycerol from diacylglycerol and a fatty acyl-CoA.

Reactions and transport
1. NADH + Dihydroxyacetone phosphate + Hydrogen Ion => NAD + Glycerol 3-phosphate; catalyst: Glycerol-3-phosphate dehydrogenase [NAD(+)], cytoplasmic (GPD1)
2. Palmitoleyl-CoA + Glycerol 3-phosphate => Coenzyme A + LPA(16:1(9Z)/0:0); catalyst: Glycerol-3-phosphate acyltransferase 1, mitochondrial (GPAM)
3. LPA(16:1(9Z)/0:0) + Pentadecanoyl-CoA => Coenzyme A + PA(16:1(9Z)/15:0); catalyst: 1-acyl-sn-glycerol-3-phosphate acyltransferase alpha (AGPAT1)
4. Water + PA(16:1(9Z)/15:0) => DG(16:1(9Z)/15:0/0:0) + Phosphate; catalyst: Phosphatidate phosphatase LPIN1 (LPIN1)
5. Eicosapentaenoyl-CoA + DG(16:1(9Z)/15:0/0:0) => Coenzyme A + TG(16:1(9Z)/15:0/20:5(5Z,8Z,11Z,14Z,17Z)); catalyst: Diacylglycerol O-acyltransferase 1 (DGAT1)

Linked pathways
Glycolysis via Dihydroxyacetone phosphate

Proteins
Glycerol-3-phosphate acyltransferase 1, mitochondrial (GPAM, Q9HCL2); Glycerol-3-phosphate dehydrogenase [NAD(+)], cytoplasmic (GPD1, P21695); 1-acyl-sn-glycerol-3-phosphate acyltransferase alpha (AGPAT1, Q99943); Diacylglycerol O-acyltransferase 1 (DGAT1, O75907); Phosphatidate phosphatase LPIN1 (LPIN1, Q14693)

Metabolites
Coenzyme A; DG(16:1(9Z)/15:0/0:0); Dihydroxyacetone phosphate; Eicosapentaenoyl-CoA; Glycerol 3-phosphate; Hydrogen Ion; LPA(16:1(9Z)/0:0); NAD; NADH; PA(16:1(9Z)/15:0); Palmitoleyl-CoA; Pentadecanoyl-CoA; Phosphate; TG(16:1(9Z)/15:0/20:5(5Z,8Z,11Z,14Z,17Z)); Water

References
PMID 18238778, PMID 21873652, PMID 16214399, PMID 8944226, PMID 24549054, PMID 7772607, PMID 14702039, PMID 17974005